100886.0 (lanl/friendlyNets): Glycolysis / Gluconeogenesis
Organism: Catenibacterium mitsuokai
15 reactions and 34 genes.
The model file names no subsystems; reactions are grouped by the subsystem or pathway that their identifiers have in BiGG, VMH, KEGG or MetaCyc, so a group may be only a fragment of its pathway.

- Oxaloacetate + ATP -> CO2 + Phosphoenolpyruvate + ADP in the cytosol. ATP:oxaloacetate carboxy-lyase (transphosphorylating;phosphoenolpyruvate-forming) (EC 4.1.1.49), encoded by pckA.
- 2-Phospho-D-glycerate <-> H2O + Phosphoenolpyruvate in the cytosol. 2-phospho-D-glycerate hydro-lyase (phosphoenolpyruvate-forming) (EC 4.2.1.11), encoded by eno.
- H2O + Salicin-6P -> beta-D-Glucose 6-phosphate + Saligenin in the cytosol. Salicin 6-phosphate glucohydrolase (EC 3.2.1.86), encoded by NQ499_RS11445 or NQ499_RS03505 or NQ499_RS10870 or NQ499_RS08720 or NQ499_RS00845 or NQ499_RS05355 or NQ499_RS04420 or NQ499_RS00995 or NQ499_RS07935 or NQ499_RS12530 or NQ499_RS00780 or NQ499_RS01795 or NQ499_RS10315 or NQ499_RS00315 or NQ499_RS04430 or NQ499_RS11685 or NQ499_RS01745.
- beta-D-Glucose 6-phosphate <-> D-fructose-6-phosphate in the cytosol. beta-D-Glucose 6-phosphate ketol-isomerase (EC 5.3.1.9), encoded by NQ499_RS03805.
- NAD + Phosphate + Glyceraldehyde3-phosphate <-> 1,3-Bisphospho-D-glycerate + NADH + H+ in the cytosol. D-Glyceraldehyde-3-phosphate:NAD+ oxidoreductase(phosphorylating) (EC 1.2.1.12, 1.2.1.59), encoded by gap.
- ATP + 3-Phosphoglycerate <-> ADP + 1,3-Bisphospho-D-glycerate in the cytosol. ATP:3-phospho-D-glycerate 1-phosphotransferase (EC 2.7.2.3), encoded by NQ499_RS02860.
- NAD + L-Lactate <-> NADH + Pyruvate + H+ in the cytosol. (S)-Lactate:NAD+ oxidoreductase (EC 1.1.1.27), encoded by NQ499_RS09120 or NQ499_RS01935.
- ATP + Pyruvate -> ADP + Phosphoenolpyruvate + H+ in the cytosol. ATP:pyruvate 2-O-phosphotransferase (EC 2.7.1.40), encoded by pyk.
- Pyruvate + TPP + H+ -> 2-Hydroxyethyl-ThPP + CO2 in the cytosol. pyruvate:thiamin diphosphate acetaldehydetransferase (decarboxylating) (EC 1.2.4.1, 2.2.1.6, 4.1.1.1), encoded by ilvN and ilvB.
- Glyceraldehyde3-phosphate <-> Glycerone-phosphate in the cytosol. D-glyceraldehyde-3-phosphate aldose-ketose-isomerase (EC 5.3.1.1), encoded by tpiA.
- H2O + Arbutin-6P -> Quinol + beta-D-Glucose 6-phosphate in the cytosol. Arbutin 6-phosphate glucohydrolase (EC 3.2.1.86), encoded by NQ499_RS11445 or NQ499_RS03505 or NQ499_RS10870 or NQ499_RS08720 or NQ499_RS00845 or NQ499_RS05355 or NQ499_RS04420 or NQ499_RS00995 or NQ499_RS07935 or NQ499_RS12530 or NQ499_RS00780 or NQ499_RS01795 or NQ499_RS10315 or NQ499_RS00315 or NQ499_RS04430 or NQ499_RS11685 or NQ499_RS01745.
- 2-Phospho-D-glycerate <-> 3-Phosphoglycerate in the cytosol. 2-Phospho-D-glycerate 2,3-phosphomutase (EC 5.4.2.1, 5.4.2.11, 5.4.2.12), encoded by gpmI or NQ499_RS02105.
- Ethanol + NAD <-> NADH + H+ + Acetaldehyde in the cytosol. Ethanol:NAD+ oxidoreductase (EC 1.1.1.1, 1.1.1.71), encoded by adhE.
- H2O + NAD + Acetaldehyde -> NADH + Acetate + 2 H+ in the cytosol. Acetaldehyde:NAD+ oxidoreductase (EC 1.2.1.3, 1.2.1.5), encoded by NQ499_RS13220.
- D-Glucose <-> beta-D-Glucose in the cytosol. D-glucose 1-epimerase (EC 5.1.3.3), encoded by NQ499_RS03595 or NQ499_RS13070.